MEint1953Balanced (celawson87/reverseEcology), a genome-scale metabolic model of an organism or community that the file does not name: subsystems with one or two reactions (part 1 of 2)

Peptidoglycan Biosynthesis|UDP-N-acetylmuramate from Fructose-6-phosphate Biosynthesis|Sialic Acid Metabolism
- D-Glucosamine1-phosphate + Acetyl-CoA -> CoA + H+ + N-Acetyl-D-glucosamine1-phosphate in the cytoplasm. Acetyl-CoA:D-glucosamine-1-phosphate N-acetyltransferase (EC 2.3.1.157, 2.3.1.4), encoded by kb|g.236103.CDS.222 and kb|g.236103.CDS.222.

Dehydrogenase complexes|Protein degradation
- H+ + H2O + met-L-ala-L <-> L-Methionine + L-Alanine in the cytoplasm. aminopeptidase, encoded by (kb|g.236103.CDS.728 or kb|g.236103.CDS.2282) or kb|g.236103.CDS.649 or kb|g.236103.CDS.369 or kb|g.236103.CDS.1722.

Lactose and Galactose Uptake and Utilization|Galactosylceramide and Sulfatide metabolism
- H2O + LACT <-> D-Glucose + Galactose in the cytoplasm. Lactose galactohydrolase (EC 3.2.1.108, 3.2.1.23), encoded by kb|g.236103.CDS.1254.

Trehalose Biosynthesis
- Maltose <-> TRHL in the cytoplasm. Maltose alpha-D-glucosylmutase (EC 5.4.99.16), encoded by kb|g.236103.CDS.1725.

Glyoxylate bypass
- NAD + L-Malate <-> H+ + NADH + Oxaloacetate in the cytoplasm. (S)-malate:NAD+ oxidoreductase (EC 1.1.1.37), encoded by kb|g.236103.CDS.2084 or kb|g.236103.CDS.523.

Threonine and Homoserine Biosynthesis|Methionine Biosynthesis
- NADP + L-Homoserine <-> H+ + NADPH + L-Aspartate4-semialdehyde in the cytoplasm. L-Homoserine:NADP+ oxidoreductase (EC 1.1.1.3), encoded by kb|g.236103.CDS.493.
- NAD + L-Homoserine <-> H+ + NADH + L-Aspartate4-semialdehyde in the cytoplasm. L-Homoserine:NAD+ oxidoreductase (EC 1.1.1.3), encoded by kb|g.236103.CDS.493.

Nonmevalonate Branch of Isoprenoid Biosynthesis|Pyridoxin (Vitamin B6) Biosynthesis|Isoprenoid Biosynthesis
- H+ + Glyceraldehyde3-phosphate + Pyruvate -> 1-deoxy-D-xylulose5-phosphate + CO2 in the cytoplasm. 1-Deoxy-D-xylulose-5-phosphate pyruvate-lyase (carboxylating) (EC 2.2.1.7), encoded by kb|g.236103.CDS.306.

Dehydrogenase complexes|Glycolysis and Gluconeogenesis, including Archaeal enzymes|Glycolysis and Gluconeogenesis|Entner-Doudoroff Pathway|Serine-glyoxylate cycle
- 2-Phospho-D-glycerate <-> H2O + Phosphoenolpyruvate in the cytoplasm. 2-Phospho-D-glycerate hydro-lyase (EC 4.2.1.11), encoded by kb|g.236103.CDS.658.

Proline Synthesis|A Hypothetical Protein Related to Proline Metabolism|Proline, 4-hydroxyproline uptake and utilization
- NAD + L-Proline <-> H+ + NADH + 1-Pyrroline-5-carboxylate in the cytoplasm. L-Proline:NAD+ 5-oxidoreductase (EC 1.5.1.2), encoded by kb|g.236103.CDS.1705.
- NADP + L-Proline <-> H+ + NADPH + 1-Pyrroline-5-carboxylate in the cytoplasm. L-Proline:NADP+ 5-oxidoreductase (EC 1.5.1.2), encoded by kb|g.236103.CDS.1705.

Glycine and Serine Utilization|Serine Biosynthesis|Pyridoxin (Vitamin B6) Biosynthesis
- NAD + 3-Phosphoglycerate <-> H+ + NADH + 3-Phosphonooxypyruvate in the cytoplasm. 3-Phospho-D-glycerate:NAD+ 2-oxidoreductase (EC 1.1.1.95), encoded by kb|g.236103.CDS.805.

High affinity phosphate transporter and control of PHO regulon|P uptake (cyanobacteria)|Phosphate metabolism
- H2O [cytoplasm] + ATP [cytoplasm] + Phosphate [extracellular] <-> H+ [cytoplasm] + 2 Phosphate [cytoplasm] + ADP [cytoplasm]. Orthophosphate-ABC transport (EC 3.6.3.27, 3.A.1.7.-, 7.3.2.1), encoded by (kb|g.236103.CDS.1320 or kb|g.236103.CDS.497 or kb|g.236103.CDS.2058) and (kb|g.236103.CDS.1318 or kb|g.236103.CDS.2060 or kb|g.236103.CDS.499) and (kb|g.236103.CDS.2059 or kb|g.236103.CDS.1319 or kb|g.236103.CDS.498) and (kb|g.236103.CDS.2061 or kb|g.236103.CDS.1321 or kb|g.236103.CDS.500).

Quinolinic acid and its derivatives|YgfZ|Cobalt-zinc-cadmium resistance|NAD and NADP cofactor biosynthesis global|NAD regulation
- H+ + 2 H2O + Phosphate + Quinolinate -> Iminoaspartate + Glycerone-phosphate in the cytoplasm. quinolinate synthase (EC 2.5.1.72), encoded by kb|g.236103.CDS.1986.

Peptidoglycan Biosynthesis|Type IV pilus|Peptidoglycan Biosynthesis 2
- Peptidoglycan polymer (n-1 subunits) + Undecaprenyl-diphospho-N-acetylmuramoyl--N-acetylglucosamine-L-ala-D-glu-meso-2-6-diaminopimeloyl-D-ala-D-ala <-> Bactoprenyl diphosphate + Peptidoglycan polymer (n subunits) in the cytoplasm. Peptidoglycan subunit synthesis, encoded by kb|g.236103.CDS.997 or kb|g.236103.CDS.818.

YgfZ|De Novo Purine Biosynthesis
- ATP + 5'-Phosphoribosylformylglycinamidine <-> H+ + Phosphate + ADP + AIR in the cytoplasm. 2-(Formamido)-N1-(5-phosphoribosyl)acetamidine cyclo-ligase (EC 6.3.3.1), encoded by kb|g.236103.CDS.1666.
- PPi + L-Glutamate + 5-Phosphoribosylamine -> H2O + L-Glutamine + PRPP in the cytoplasm. 5-Phosphoribosylamine:pyrophosphate phosphoribosyltransferase (EC 2.4.2.14), encoded by kb|g.236103.CDS.1667.

Cysteine Biosynthesis
- H2S + O-Acetyl-L-serine -> H+ + L-Cysteine + Acetate in the cytoplasm. O3-Acetyl-L-serine acetate-lyase (adding hydrogen sulfide) (EC 2.5.1.47, 2.5.1.65, 4.2.99.8), encoded by kb|g.236103.CDS.416.

Respiratory Complex I
- 4.5 H+ [cytoplasm] + NADH [cytoplasm] + Ubiquinone-8 [cytoplasm] <-> NAD [cytoplasm] + 3.5 H+ [extracellular] + Ubiquinol-8 [cytoplasm]. NADH dehydrogenase (ubiquinone-8 & 3.5 protons) (EC 1.6.5.3), encoded by unknown gene and kb|g.236103.CDS.420 and unknown genes.

Glutamine, Glutamate, Aspartate and Asparagine Biosynthesis
- ATP + NH3 + L-Glutamate -> H+ + Phosphate + ADP + L-Glutamine in the cytoplasm. L-Glutamate:ammonia ligase (ADP-forming) (EC 6.3.1.2), encoded by kb|g.236103.CDS.1900 or kb|g.236103.CDS.1901.

Calvin-Benson cycle|Pentose phosphate pathway
- Glyceraldehyde3-phosphate + Sedoheptulose7-phosphate <-> D-Xylulose5-phosphate + ribose-5-phosphate in the cytoplasm. Sedoheptulose-7-phosphate:D-glyceraldehyde-3-phosphate (EC 2.2.1.1), encoded by kb|g.236103.CDS.535 or kb|g.236103.CDS.774.
- Glyceraldehyde3-phosphate + D-fructose-6-phosphate <-> D-Xylulose5-phosphate + D-Erythrose4-phosphate in the cytoplasm. D-Fructose 6-phosphate:D-glyceraldehyde-3-phosphate glycolaldehyde (EC 2.2.1.1), encoded by kb|g.236103.CDS.535 or kb|g.236103.CDS.774.

Folate Biosynthesis|Folate Biosynthesis (Phoenix Copy)|Chorismate: Intermediate for synthesis of PAPA antibiotics, PABA, anthranilate, 3-hydroxyanthranilate and more.|Tryptophan synthesis
- L-Glutamine + Chorismate <-> L-Glutamate + ADC in the cytoplasm. chorismate:L-glutamine aminotransferase (EC 2.6.1.85), encoded by kb|g.236103.CDS.75 or (kb|g.236103.CDS.382 or kb|g.236103.CDS.231) or kb|g.236103.CDS.231.
- ADC -> H+ + Pyruvate + ABEE in the cytoplasm. 4-amino-4-deoxychorismate pyruvate-lyase (EC 4.1.3.38), encoded by kb|g.236103.CDS.73.

Methylglyoxal Metabolism|Glutathione: Non-redox reactions
- (R)-S-Lactoylglutathione <-> GSH + 2-Oxopropanal in the cytoplasm. (R)-S-Lactoylglutathione methylglyoxal-lyase (isomerizing) (EC 4.4.1.5), encoded by kb|g.236103.CDS.476 or kb|g.236103.CDS.132.

Glycine and Serine Utilization|Glycine cleavage system|Photorespiration (oxidative C2 cycle)
- NAD + Dihydrolipolprotein <-> H+ + NADH + Lipoylprotein in the cytoplasm. dihydrolipoylprotein:NAD+ oxidoreductase (EC 1.8.1.4), encoded by kb|g.236103.CDS.69 or (kb|g.236103.CDS.1775 and unknown genes or (kb|g.236103.CDS.1775 and kb|g.236103.CDS.1781).
- H+ + Glycine + Lipoylprotein -> CO2 + S-Aminomethyldihydrolipoylprotein in the cytoplasm. glycine:lipoylprotein oxidoreductase (decarboxylating and (EC 1.4.4.2), encoded by kb|g.236103.CDS.1781.

Regulation of Oxidative Stress Response
- 2 O2- -> O2 + H2O2 in the cytoplasm. Superoxide:superoxide oxidoreductase (EC 1.15.1.1), encoded by kb|g.236103.CDS.860.

De Novo Pyrimidine Synthesis
- L-Aspartate + Carbamoylphosphate -> 2 H+ + Phosphate + N-Carbamoyl-L-aspartate in the cytoplasm. Carbamoyl-phosphate:L-aspartate carbamoyltransferase (EC 2.1.3.2), encoded by kb|g.236103.CDS.2278 or kb|g.236103.CDS.724.
- H+ + Orotidylic acid -> CO2 + UMP in the cytoplasm. Orotidine-5'-phosphate carboxy-lyase (EC 4.1.1.23), encoded by kb|g.236103.CDS.2273.

YgfZ|Histidine Biosynthesis|Zinc regulated enzymes
- H2O + Phosphoribosyl-ATP -> PPi + Phosphoribosyl-AMP in the cytoplasm. Phosphoribosyl-ATP pyrophosphohydrolase (EC 3.6.1.31), encoded by kb|g.236103.CDS.1483 and kb|g.236103.CDS.1483.
- H2O + Phosphoribosyl-AMP <-> phosphoribosylformiminoaicar-phosphate in the cytoplasm. 1-(5-phospho-D-ribosyl)-AMP 1,6-hydrolase (EC 3.5.4.19), encoded by kb|g.236103.CDS.1483 and kb|g.236103.CDS.1483.

Alanine biosynthesis|YgfZ|tRNA modification Bacteria|mcm5s2U biosynthesis in tRNA|Flavohaemoglobin|mnm5U34 biosynthesis bacteria|Fe-cluster assembly|tRNA modification yeast cytoplasmic|tRNA modification Archaea
- ATP + 1-deoxy-D-xylulose5-phosphate + L-Cysteine + L-Tyrosine -> H2O + PPi + L-Alanine + CO2 + 4-Hydroxy-benzylalcohol + AMP + 4-Methyl-5--2-phosphoethyl-thiazole in the cytoplasm. thiazole phosphate synthesis, encoded by kb|g.236103.CDS.371 and unknown gene and (kb|g.236103.CDS.1179 or kb|g.236103.CDS.673) and unknown genes.

Histidine Biosynthesis|Tryptophan synthesis
- phosphoribosylformiminoaicar-phosphate <-> phosphoribulosylformimino-AICAR-phosphate in the cytoplasm. N-(5'-Phospho-D-ribosylformimino)-5-amino-1- (EC 5.3.1.16), encoded by kb|g.236103.CDS.1487.

Hexitol degradation|Calvin-Benson cycle|Formaldehyde assimilation: Ribulose monophosphate pathway|Glycolysis and Gluconeogenesis
- D-fructose-1,6-bisphosphate <-> Glyceraldehyde3-phosphate + Glycerone-phosphate in the cytoplasm. D-Fructose-1,6-bisphosphate D-glyceraldehyde-3-phosphate-lyase (EC 4.1.2.13), encoded by kb|g.236103.CDS.1745 or kb|g.236103.CDS.2235.
- Sedoheptulose 1,7-bisphosphate <-> Glycerone-phosphate + D-Erythrose4-phosphate in the cytoplasm. Sedoheptulose 1,7-bisphosphate D-glyceraldehyde-3-phosphate-lyase (EC 4.1.2.13), encoded by kb|g.236103.CDS.1745 or kb|g.236103.CDS.2235.

Arginine Biosynthesis extended
- 2-Oxoglutarate + N-Acetylornithine <-> L-Glutamate + 2-Acetamido-5-oxopentanoate in the cytoplasm. N2-Acetyl-L-ornithine:2-oxoglutarate aminotransferase (EC 2.6.1.11), encoded by kb|g.236103.CDS.2244.

Inorganic Sulfur Assimilation|Sulfate assimilation
- H+ + ATP + Sulfate <-> PPi + APS in the cytoplasm. ATP:sulfate adenylyltransferase (EC 2.7.7.4), encoded by (kb|g.236103.CDS.1681 or kb|g.236103.CDS.574 or kb|g.236103.CDS.1491) or (kb|g.236103.CDS.575 or kb|g.236103.CDS.1680 or kb|g.236103.CDS.1492).

Hyperosmotic potassium uptake|Potassium homeostasis
- H+ [extracellular] + K+ [cytoplasm] <-> H+ [cytoplasm] + K+ [extracellular]. potassium transport out via proton antiport (EC 2.A.37.-.-), encoded by kb|g.236103.CDS.868.

Methionine Biosynthesis|Cysteine Biosynthesis
- O-Acetyl-L-serine + H2S2O3 + trdrd -> Sulfite + L-Cysteine + Acetate + trdox in the cytoplasm. cysteine synthase (Thiosulfate) (EC 4.2.99.8, 2.5.1.47, 2.5.1.49), encoded by kb|g.236103.CDS.416.

YgfZ|NAD and NADP cofactor biosynthesis global|NAD regulation
- H2O + O2 + L-Aspartate -> Oxaloacetate + NH3 + H2O2 in the cytoplasm. L-Aspartic acid:oxygen oxidoreductase (deaminating) (EC 1.4.3.2, 1.4.3.16), encoded by kb|g.236103.CDS.2164.
- O2 + L-Aspartate -> H+ + Iminoaspartate + H2O2 in the cytoplasm. L-aspartate oxidase (EC 1.4.3.16), encoded by kb|g.236103.CDS.2164.

Glycolysis and Gluconeogenesis, including Archaeal enzymes|Hexitol degradation|N-Acetyl-Galactosamine and Galactosamine Utilization|Glycolysis and Gluconeogenesis|D-Tagatose and Galactitol Utilization
- ATP + D-fructose-6-phosphate <-> ADP + D-fructose-1,6-bisphosphate in the cytoplasm. ATP:D-fructose-6-phosphate 1-phosphotransferase (EC 2.7.1.11), encoded by kb|g.236103.CDS.1588.
- ATP + Sedoheptulose7-phosphate <-> ADP + Sedoheptulose 1,7-bisphosphate in the cytoplasm. ATP:Sedoheptulose 7-phosphate 1-phosphotransferase (EC 2.7.1.11), encoded by kb|g.236103.CDS.1588.

YgfZ|Methionine Biosynthesis|5-FCL-like protein|Acetyl-CoA pathway of CO2 fixation|One-carbon metabolism by tetrahydropterines|Serine-glyoxylate cycle
- NADP + 5-Methyltetrahydrofolate <-> H+ + NADPH + 5-10-Methylenetetrahydrofolate in the cytoplasm. 5-methyltetrahydrofolate:NADP+ oxidoreductase (EC 1.5.1.20, 1.7.99.5), encoded by kb|g.236103.CDS.2090.
- NAD + 5-Methyltetrahydrofolate <-> H+ + NADH + 5-10-Methylenetetrahydrofolate in the cytoplasm. 5-methyltetrahydrofolate:NAD+ oxidoreductase (EC 1.5.1.20), encoded by kb|g.236103.CDS.2090.

Branched-Chain Amino Acid Biosynthesis
- 2,3-Dihydroxy-isovalerate -> H2O + 3-Methyl-2-oxobutanoate in the cytoplasm. 2,3-Dihydroxy-3-methylbutanoate hydro-lyase (EC 4.2.1.9), encoded by kb|g.236103.CDS.9.
- 2,3-Dihydroxy-3-methylvalerate -> H2O + 3MOP in the cytoplasm. (R)-2,3-Dihydroxy-3-methylpentanoate hydro-lyase (EC 4.2.1.9), encoded by kb|g.236103.CDS.9.

Threonine and Homoserine Biosynthesis
- H2O + O-Phospho-L-homoserine -> H+ + L-Threonine + Phosphate in the cytoplasm. O-Phospho-L-homoserine phospho-lyase (adding water) (EC 4.2.3.1, 4.2.99.2), encoded by kb|g.236103.CDS.492.
- H2O + 4-(Phosphonooxy)-threonine -> H+ + Phosphate + 4-Hydroxy-L-threonine in the cytoplasm. O-Phospho-4-hydroxy-L-threonine phospho-lyase (adding water) (EC 4.2.3.1), encoded by kb|g.236103.CDS.492.

Alpha-acetolactate operon|Murein hydrolase regulation and cell death|Acetoin, butanediol metabolism
- H+ + ALCTT -> CO2 + ACTN in the cytoplasm. 2-Acetolactate carboxy-lyase (EC 4.1.1.5), encoded by kb|g.236103.CDS.439.

UDP-N-acetylmuramate from Fructose-6-phosphate Biosynthesis|Formaldehyde assimilation: Ribulose monophosphate pathway|Sialic Acid Metabolism
- L-Glutamine + D-fructose-6-phosphate <-> L-Glutamate + D-Glucosamine phosphate in the cytoplasm. L-Glutamine:D-fructose-6-phosphate aminotransferase (hexose (EC 2.6.1.16), encoded by kb|g.236103.CDS.628.

Threonine and Homoserine Biosynthesis|Phenylalanine synthesis|Proline, 4-hydroxyproline uptake and utilization|Aminotransferases:Aromatic Pathway and More, A work in progress|Glutamine, Glutamate, Aspartate and Asparagine Biosynthesis
- L-Aspartate + 2-Oxoglutarate <-> Oxaloacetate + L-Glutamate in the cytoplasm. L-Aspartate:2-oxoglutarate aminotransferase (EC 2.6.1.1), encoded by kb|g.236103.CDS.1440 or kb|g.236103.CDS.759.
- 2-Oxoglutarate + 4-Hydroxy-L-glutamate <-> L-Glutamate + 4-Hydroxy-2-oxoglutarate in the cytoplasm. 4-Hydroxy-L-glutamate:2-oxoglutarate aminotransferase (EC 2.6.1.23, 2.6.1.1), encoded by kb|g.236103.CDS.1440 or kb|g.236103.CDS.759.

Methylglyoxal Metabolism|Glutathione-regulated potassium-efflux system and associated functions|Cobalt-zinc-cadmium resistance|Glutathione: Non-redox reactions
- H2O + (R)-S-Lactoylglutathione -> H+ + GSH + D-Lactate in the cytoplasm. S-(2-Hydroxyacyl)glutathione hydrolase (EC 3.1.2.6), encoded by kb|g.236103.CDS.216.

Alanine biosynthesis|Pyruvate Alanine Serine Interconversions
- L-Alanine <-> D-Alanine in the cytoplasm. L-Alanine racemase (EC 5.1.1.1), encoded by kb|g.236103.CDS.632 or kb|g.236103.CDS.2116.

Tryptophan synthesis
- H+ + 1-(2-carboxyphenylamino)-1-deoxyribulose 5-phosphate -> H2O + CO2 + Indoleglycerol phosphate in the cytoplasm. 1-(2-Carboxyphenylamino)-1-deoxy-D-ribulose-5-phosphate (EC 4.1.1.48), encoded by kb|g.236103.CDS.1543.

Teichoic and lipoteichoic acids biosynthesis
- H2O + Bactoprenyl diphosphate -> H+ + Phosphate + Undecaprenylphosphate in the cytoplasm. Undecaprenyl-diphosphate phosphohydrolase (EC 3.6.1.27), encoded by kb|g.236103.CDS.196.

Protein Acetylation and Deacetylation in Bacteria|Methylcitrate cycle|Propionate-CoA to Succinate Module
- CoA + ATP + Propionate <-> Phosphate + ADP + Propionyl-CoA in the cytoplasm. Propanoate:CoA ligase (ADP-forming) (EC 6.2.1.13), encoded by unknown gene and kb|g.236103.CDS.1967.

Folate Biosynthesis|Folate Biosynthesis (Phoenix Copy)|Pentose phosphate pathway
- Glyceraldehyde3-phosphate + Sedoheptulose7-phosphate <-> D-Erythrose4-phosphate + D-fructose-6-phosphate in the cytoplasm. Sedoheptulose-7-phosphate:D-glyceraldehyde-3-phosphate (EC 2.2.1.2), encoded by kb|g.236103.CDS.536.

Stringent Response, (p)ppGpp metabolism
- ATP + GTP <-> AMP + Guanosine 5'-triphosphate,3'-diphosphate in the cytoplasm. ATP:GTP 3'-pyrophosphotransferase (EC 2.7.6.5), encoded by kb|g.236103.CDS.743.

Methionine Biosynthesis|Carbon monoxide induced hydrogenase
- 5-Methyltetrahydrofolate + Homocysteine <-> L-Methionine + Tetrahydrofolate in the cytoplasm. 5-Methyltetrahydrofolate:L-homocysteine S-methyltransferase (EC 2.1.1.13, 2.1.1.14), encoded by kb|g.236103.CDS.367.

Calvin-Benson cycle|2-phosphoglycolate salvage|Pentose phosphate pathway
- D-Ribulose5-phosphate <-> D-Xylulose5-phosphate in the cytoplasm. D-Ribulose-5-phosphate 3-epimerase (EC 5.1.3.1), encoded by kb|g.236103.CDS.2286.

Common Pathway For Synthesis of Aromatic Compounds (DAHP synthase to chorismate)|Chorismate Synthesis|Quinate degradation
- 5-Dehydroquinate -> H2O + 3-Dehydroshikimate in the cytoplasm. 3-Dehydroquinate hydro-lyase (EC 4.2.1.10), encoded by kb|g.236103.CDS.729.

Folate Biosynthesis|Folate Biosynthesis (Phoenix Copy)|YgfZ
- ABEE + 6-hydroxymethyl dihydropterin <-> H2O + Dihydropteroate in the cytoplasm. 2-Amino-4-hydroxy-6-hydroxymethyl-7,8-dihydropteridine:4- (EC 2.5.1.15), encoded by kb|g.236103.CDS.1293 or kb|g.236103.CDS.906 or kb|g.236103.CDS.2172.
- ABEE + 2-Amino-4-hydroxy-6-hydroxymethyl-7-8-dihydropteridinediphosphate -> PPi + Dihydropteroate in the cytoplasm. 2-Amino-4-hydroxy-6-hydroxymethyl-7,8-dihydropteridine- (EC 2.5.1.15), encoded by kb|g.236103.CDS.1293 or kb|g.236103.CDS.906 or kb|g.236103.CDS.2172.

Polyprenyl Diphosphate Biosynthesis|Isoprenoid Biosynthesis
- Isopentenyldiphosphate + Farnesyldiphosphate -> PPi + trans,trans,cis-Geranylgeranyl diphosphate in the cytoplasm. Farnesyl diphosphate:Isopentenyl diphosphate farnesyl transferase (EC 2.5.1.-), encoded by kb|g.236103.CDS.1020.
- 7 Isopentenyldiphosphate + trans,trans,cis-Geranylgeranyl diphosphate -> 7 PPi + Bactoprenyl diphosphate in the cytoplasm. di-trans,poly-cis-Decaprenyl-diphosphate:isopentenyl-diphosphate (EC 2.5.1.31), encoded by kb|g.236103.CDS.1020.

Lysine Biosynthesis DAP Pathway|Arginine Biosynthesis extended
- H2O + N-Succinyl-L-2,6-diaminopimelate <-> Succinate + LL-2,6-Diaminopimelate in the cytoplasm. N-Succinyl-LL-2,6-diaminoheptanedioate amidohydrolase (EC 3.5.1.18), encoded by kb|g.236103.CDS.1997.

Biogenesis of c-type cytochromes|YgfZ|TCA Cycle|Glyoxylate bypass|Homogentisate pathway of aromatic compound degradation|Glyoxylate Synthesis|Propionate-CoA to Succinate Module|Serine-glyoxylate cycle
- Isocitrate <-> H2O + cis-Aconitate in the cytoplasm. isocitrate hydro-lyase (EC 4.2.1.3), encoded by unknown gene and kb|g.236103.CDS.113.

Folate Biosynthesis|Folate Biosynthesis (Phoenix Copy)|Nucleoside triphosphate pyrophosphohydrolase MazG
- H2O + dUTP -> PPi + dUMP in the cytoplasm. dUTP nucleotidohydrolase (EC 3.6.1.19, 3.6.1.23), encoded by kb|g.236103.CDS.962.

Experimental tye|Zinc regulated enzymes|Heme and Siroheme Biosynthesis
- 2 5-Aminolevulinate -> H+ + 2 H2O + Porphobilinogen in the cytoplasm. 5-Aminolevulinate hydro-lyase(adding 5-aminolevulinate and (EC 4.2.1.24), encoded by kb|g.236103.CDS.694.

Terminal cytochrome C oxidases|Terminal cytochrome C oxidases copy
- 6 H+ [cytoplasm] + 0.5 O2 [cytoplasm] + 2 Cytochrome c2+ [cytoplasm] <-> H2O [cytoplasm] + 4 H+ [extracellular] + 2 Cytochrome c3+ [cytoplasm]. cytochrome-c oxidase (H+/e- = 2) (EC 1.9.3.1, 1.9.3.1), encoded by unknown gene and kb|g.236103.CDS.1741 and kb|g.236103.CDS.1742 and kb|g.236103.CDS.1743.
- 4 H+ + O2 + 4 Cytochrome c2+ <-> 2 H2O + 4 Cytochrome c3+ in the cytoplasm. Ferrocytochrome-c:oxygen oxidoreductase (EC 1.9.3.1), encoded by kb|g.236103.CDS.1743 or kb|g.236103.CDS.1742 or kb|g.236103.CDS.1741.

Pyruvate metabolism I: anaplerotic reactions, PEP
- NADP + L-Malate -> NADPH + Pyruvate + CO2 in the cytoplasm. (S)-Malate:NADP+ oxidoreductase(oxaloacetate-decarboxylating) (EC 1.1.1.38, 1.1.1.39, 1.1.1.40, 4.1.1.3), encoded by kb|g.236103.CDS.1665.
- H+ + Oxaloacetate + GTP -> CO2 + Phosphoenolpyruvate + GDP in the cytoplasm. GTP:oxaloacetate carboxy-lyase (transphosphorylating) (EC 4.1.1.32), encoded by kb|g.236103.CDS.654.

Lactose and Galactose Uptake and Utilization
- ATP + Galactose <-> ADP + D-Galactose 1-phosphate in the cytoplasm. ATP:D-galactose 1-phosphotransferase (EC 2.7.1.6), encoded by kb|g.236103.CDS.643.

Glutamine, Glutamate, Aspartate and Asparagine Biosynthesis|Ammonia assimilation
- NADP + 2 L-Glutamate <-> H+ + NADPH + L-Glutamine + 2-Oxoglutarate in the cytoplasm. L-Glutamate:NADP+ oxidoreductase (transaminating) (EC 1.4.1.13), encoded by kb|g.236103.CDS.1975 and kb|g.236103.CDS.1974.

N-linked Glycosylation in Bacteria|Lactose and Galactose Uptake and Utilization|Lacto-N-Biose I and Galacto-N-Biose Metabolic Pathway|Rhamnose containing glycans|linker unit-arabinogalactan synthesis
- UDP-N-acetylglucosamine <-> UDP-N-acetyl-D-galactosamine in the cytoplasm. UDP-N-acetyl-D-glucosamine 4-epimerase (EC 5.1.3.7), encoded by kb|g.236103.CDS.1935 or kb|g.236103.CDS.179 or kb|g.236103.CDS.183.
- UDP-glucose <-> UDP-galactose in the cytoplasm. UDPglucose 4-epimerase (EC 5.1.3.2), encoded by kb|g.236103.CDS.1935 or kb|g.236103.CDS.179 or kb|g.236103.CDS.183.

Serine-glyoxylate cycle
- L-Alanine + Glyoxalate <-> Glycine + Pyruvate in the cytoplasm. L-Alanine:glyoxylate aminotransferase (EC 2.6.1.44), encoded by (kb|g.236103.CDS.1445 or kb|g.236103.CDS.486) and (kb|g.236103.CDS.1445 or kb|g.236103.CDS.486).
- Pyruvate + L-Serine <-> L-Alanine + Hydroxypyruvate in the cytoplasm. L-Serine:pyruvate aminotransferase (EC 2.6.1.51), encoded by (kb|g.236103.CDS.1445 or kb|g.236103.CDS.486) and (kb|g.236103.CDS.1445 or kb|g.236103.CDS.486).

Mannose Metabolism
- GTP + D-Mannose1-phosphate <-> PPi + GDP-mannose in the cytoplasm. GTP:alpha-D-mannose-1-phosphate guanylyltransferase (EC 2.7.7.13), encoded by kb|g.236103.CDS.1774.

Phenylalanine and Tyrosine Branches from Chorismate
- H+ + Prephenate -> H2O + CO2 + Phenylpyruvate in the cytoplasm. Prephenate hydro-lyase (decarboxylating) (EC 4.2.1.51, 4.2.1.91), encoded by kb|g.236103.CDS.323.

Taurine Utilization|Alkanesulfonate assimilation
- O2 + 2-Oxoglutarate + Taurine -> Succinate + Sulfite + CO2 + Aminoacetaldehyde in the cytoplasm. Taurine, 2-oxoglutarate:O2 oxidoreductase (sulfite-forming) (EC 1.14.11.17), encoded by kb|g.236103.CDS.580 or kb|g.236103.CDS.1367.

Glycerolipid and Glycerophospholipid Metabolism in Bacteria|Glutaredoxins|Glycerol and Glycerol-3-phosphate Uptake and Utilization
- Glycerol-3-phosphate + NADP <-> H+ + NADPH + Glycerone-phosphate in the cytoplasm. sn-Glycerol-3-phosphate:NADP+ 2-oxidoreductase (EC 1.1.1.261, 1.1.1.94), encoded by kb|g.236103.CDS.451.
- NAD + Glycerol-3-phosphate <-> H+ + NADH + Glycerone-phosphate in the cytoplasm. sn-Glycerol-3-phosphate:NAD+ 2-oxidoreductase (EC 1.1.1.8, 1.1.1.94, 1.1.1.261), encoded by kb|g.236103.CDS.451.

De Novo Pyrimidine Synthesis|pyrimidine conversions
- PPi + UMP -> PRPP + Uracil in the cytoplasm. UMP:pyrophosphate phosphoribosyltransferase (EC 2.4.2.9), encoded by (kb|g.236103.CDS.2279 or kb|g.236103.CDS.725) and (kb|g.236103.CDS.2279 or kb|g.236103.CDS.725).

Fatty Acid Biosynthesis FASII
- CoA + apo-ACP <-> ACP + Adenosine 3-5-bisphosphate in the cytoplasm. CoA:apo-[acyl-carrier-protein] pantetheinephosphotransferase (EC 2.7.8.7), encoded by kb|g.236103.CDS.629.

Dehydrogenase complexes|Lipoic acid metabolism|Leucine Degradation and HMG-CoA Metabolism|Isoleucine degradation|Branched chain amino acid degradation regulons|Valine degradation
- Isovaleryl-CoA + Dihydrolipoamide <-> CoA + S-(3-Methylbutanoyl)-dihydrolipoamide-E in the cytoplasm. 3-methylbutanoyl-CoA:enzyme N6-(dihydrolipoyl)lysine (EC 2.3.1.168), encoded by kb|g.236103.CDS.364.

Fermentations: Lactate|Acetone Butanol Ethanol Synthesis|Glycerolipid and Glycerophospholipid Metabolism in Bacteria|Fermentations: Mixed acid
- NAD + Glycerol <-> H+ + NADH + D-Glyceraldehyde in the cytoplasm. Glycerol:NAD+ oxidoreductase (EC 1.1.1.1, 1.1.1.2, 1.1.1.21, 1.1.1.72), encoded by kb|g.236103.CDS.690 or kb|g.236103.CDS.1049 or kb|g.236103.CDS.1038 or kb|g.236103.CDS.383.
- NAD + Ethanol <-> H+ + NADH + Acetaldehyde in the cytoplasm. Ethanol:NAD+ oxidoreductase (EC 1.1.1.1, 1.1.1.71), encoded by kb|g.236103.CDS.690 or kb|g.236103.CDS.1049 or kb|g.236103.CDS.1038 or kb|g.236103.CDS.383.

NAD and NADP cofactor biosynthesis global|NAD regulation
- ATP + NH3 + Deamido-NAD -> NAD + PPi + AMP in the cytoplasm. Deamino-NAD+:ammonia ligase (AMP-forming) (EC 6.3.1.5), encoded by kb|g.236103.CDS.932.
- PPi + CO2 + Nicotinate ribonucleotide -> 2 H+ + Quinolinate + PRPP in the cytoplasm. Nicotinate-nucleotide:pyrophosphate phosphoribosyltransferase (EC 2.4.2.19), encoded by kb|g.236103.CDS.2163.

De Novo Purine Biosynthesis|Purine conversions
- SAICAR <-> Fumarate + AICAR in the cytoplasm. 1-(5'-Phosphoribosyl)-5-amino-4-(N-succinocarboxamide)-imidazole (EC 4.3.2.2), encoded by kb|g.236103.CDS.1830 or kb|g.236103.CDS.1673.
- Adenylosuccinate <-> Fumarate + AMP in the cytoplasm. N6-(1,2-Dicarboxyethyl)AMP AMP-lyase (EC 4.3.2.2), encoded by kb|g.236103.CDS.1830 or kb|g.236103.CDS.1673.